Model Exported from COBRA Toolbox (hongzhonglu/yeast_GEM_multi_omics_analysis): Transport [c, erm]
Organism: Saccharomyces cerevisiae S288C
72 reactions and 3 genes.

- laurate (s_1065) <-> laurate (s_2832) in the cytoplasm. laurate transport, cytoplasm-ER membrane, no gene assigned.
- myristate (s_1161) <-> myristate (s_2835) in the cytoplasm. myristate transport, cytoplasm-ER membrane, no gene assigned.
- palmitate (s_1286) <-> palmitate (s_2836) in the cytoplasm. palmitate transport, cytoplasm-ER membrane, no gene assigned.
- palmitoleate (s_1293) <-> palmitoleate (s_2837) in the cytoplasm. palmitoleate transport, cytoplasm-ER membrane, no gene assigned.
- stearate (s_1449) <-> stearate (s_2838) in the cytoplasm. stearate transport, cytoplasm-ER membrane, no gene assigned.
- oleate (s_1260) <-> oleate (s_2839) in the cytoplasm. oleate transport, cytoplasm-ER membrane, no gene assigned.
- malonyl-CoA (s_1101) <-> malonyl-CoA (s_2782) in the cytoplasm. malonyl-CoA transport, cytoplasm-ER membrane, no gene assigned.
- lauroyl-CoA (s_1073) <-> lauroyl-CoA (s_2781) in the cytoplasm. lauroyl-CoA transport, cytoplasm-ER membrane, no gene assigned.
- myristoyl-CoA (s_1176) <-> myristoyl-CoA (s_2787) in the cytoplasm. myristoyl-CoA transport, cytoplasm-ER membrane, no gene assigned.
- palmitoyl-CoA (s_1302) <-> palmitoyl-CoA (s_2789) in the cytoplasm. palmitoyl-CoA transport, cytoplasm-ER membrane, no gene assigned.
- palmitoleoyl-CoA(4-) (s_2877) <-> palmitoleoyl-CoA(4-) (s_2819) in the cytoplasm. palmitoleoyl-CoA transport, cytoplasm-ER membrane, no gene assigned.
- stearoyl-CoA (s_1454) <-> stearoyl-CoA (s_2791) in the cytoplasm. stearoyl-CoA transport, cytoplasm-ER membrane, no gene assigned.
- oleoyl-CoA (s_1262) <-> oleoyl-CoA (s_2821) in the cytoplasm. oleoyl-CoA transport, cytoplasm-ER membrane, no gene assigned.
- icosanoyl-CoA (s_2878) <-> icosanoyl-CoA (s_2793) in the cytoplasm. icosanoyl-CoA transport, cytoplasm-ER membrane, no gene assigned.
- docosanoyl-CoA (s_2880) <-> docosanoyl-CoA (s_2795) in the cytoplasm. docosanoyl-CoA transport, cytoplasm-ER membrane, no gene assigned.
- tetracosanoyl-CoA (s_1479) <-> tetracosanoyl-CoA (s_2797) in the cytoplasm. tetracosanoyl-CoA transport, cytoplasm-ER membrane, no gene assigned.
- hexacosanoyl-CoA (s_0816) <-> hexacosanoyl-CoA (s_2816) in the cytoplasm. hexacosanoyl-CoA transport, cytoplasm-ER membrane, no gene assigned.
- H+ (s_0794) <-> H+ (s_2783) in the cytoplasm. H+ transport, cytoplasm-ER membrane, no gene assigned.
- H2O (s_0803) <-> H2O (s_2808) in the cytoplasm. H2O transport, cytoplasm-ER membrane, encoded by AQY2 [YLL052C] or AQY1 [YPR192W].
- CO2 (s_0456) <-> CO2 (s_2784) in the cytoplasm. CO2 transport, cytoplasm-ER membrane, no gene assigned.
- CoA (s_0529) <-> CoA (s_2785) in the cytoplasm. coenzyme A transport, cytoplasm-ER membrane, no gene assigned.
- NADPH (s_1212) <-> NADPH (s_2799) in the cytoplasm. NADPH transport, cytoplasm-ER membrane, no gene assigned.
- NADP(+) (s_1207) <-> NADP(+) (s_2800) in the cytoplasm. NADP(+) transport, cytoplasm-ER membrane, no gene assigned.
- oxygen (s_1275) <-> oxygen (s_2817) in the cytoplasm. O2 transport, cytoplasm-ER membrane, no gene assigned.
- NADH (s_1203) <-> NADH (s_2818) in the cytoplasm. NADH transport, cytoplasm-ER membrane, no gene assigned.
- NAD (s_1198) <-> NAD (s_2820) in the cytoplasm. NAD transport, cytoplasm-ER membrane, no gene assigned.
- glycerol 3-phosphate (s_0767) <-> glycerol 3-phosphate (s_2934) in the cytoplasm. glycerol 3-phosphate transport, cytoplasm-ER membrane, no gene assigned.
- dihydroxyacetone phosphate (s_0629) <-> dihydroxyacetone phosphate (s_2939) in the cytoplasm. dihydroxyacetone phosphate transport, cytoplasm-ER membrane, no gene assigned.
- diphosphate (s_0633) <-> diphosphate (s_2834) in the cytoplasm. diphosphate transport, cytoplasm-ER membrane, no gene assigned.
- phosphate (s_1322) <-> phosphate (s_2966) in the cytoplasm. phosphate transport, cytoplasm-ER membrane, no gene assigned.
- CTP (s_0539) <-> CTP (s_3083) in the cytoplasm. CTP transport, cytoplasm-ER membrane, no gene assigned.
- CDP (s_0467) <-> CDP (s_3215) in the cytoplasm. CDP transport, cytoplasm-ER membrane, no gene assigned.
- CMP (s_0526) <-> CMP (s_3108) in the cytoplasm. CMP transport, cytoplasm-ER membrane, no gene assigned.
- CDP-ethanolamine (s_0474) <-> CDP-ethanolamine (s_3216) in the cytoplasm. CDP-ethanolamine transport, cytoplasm-ER membrane, no gene assigned.
- CDP-choline (s_0469) <-> CDP-choline (s_3217) in the cytoplasm. CDP-choline transport, cytoplasm-ER membrane, no gene assigned.
- ATP (s_0434) <-> ATP (s_2831) in the cytoplasm. ATP transport, cytoplasm-ER membrane, no gene assigned.
- AMP (s_0423) <-> AMP (s_2833) in the cytoplasm. AMP transport, cytoplasm-ER membrane, no gene assigned.
- L-serine (s_1039) <-> L-serine (s_3107) in the cytoplasm. L-serine transport, cytoplasm-ER membrane, encoded by GAP1 [YKR039W].
- myo-inositol (s_1153) <-> myo-inositol (s_3117) in the cytoplasm. myo-inositol transport, cytoplasm-ER membrane, no gene assigned.
- S-adenosyl-L-methionine (s_1416) <-> S-adenosyl-L-methionine (s_3182) in the cytoplasm. S-adenosyl-L-methionine transport, cytoplasm-ER membrane, no gene assigned.
- S-adenosyl-L-homocysteine (s_1413) <-> S-adenosyl-L-homocysteine (s_3183) in the cytoplasm. S-adenosyl-L-homocysteine transport, cytoplasm-ER membrane, no gene assigned.
- episterol (s_0657) <-> episterol (s_3432) in the cytoplasm. episterol transport, cytoplasm-ER membrane, no gene assigned.
- fecosterol (s_0700) <-> fecosterol (s_3435) in the cytoplasm. fecosterol transport, cytoplasm-ER membrane, no gene assigned.
- lanosterol (s_1059) <-> lanosterol (s_3438) in the cytoplasm. lanosterol transport, cytoplasm-ER membrane, no gene assigned.
- ergosterol (s_0666) <-> ergosterol (s_3441) in the cytoplasm. ergosterol transport, cytoplasm-ER membrane, no gene assigned.
- zymosterol (s_1569) <-> zymosterol (s_3444) in the cytoplasm. zymosterol transport, cytoplasm-ER membrane, no gene assigned.
- diglyceride (1-16:0, 2-16:1) (s_3497) <-> diglyceride (1-16:0, 2-16:1) (s_2967) in the cytoplasm. diglyceride (1-16:0, 2-16:1) transport, cytoplasm-ER membrane, no gene assigned.
- diglyceride (1-16:1, 2-16:1) (s_3500) <-> diglyceride (1-16:1, 2-16:1) (s_2969) in the cytoplasm. diglyceride (1-16:1, 2-16:1) transport, cytoplasm-ER membrane, no gene assigned.
- diglyceride (1-18:0, 2-16:1) (s_3502) <-> diglyceride (1-18:0, 2-16:1) (s_2971) in the cytoplasm. diglyceride (1-18:0, 2-16:1) transport, cytoplasm-ER membrane, no gene assigned.
- diglyceride (1-18:1, 2-16:1) (s_3504) <-> diglyceride (1-18:1, 2-16:1) (s_2973) in the cytoplasm. diglyceride (1-18:1, 2-16:1) transport, cytoplasm-ER membrane, no gene assigned.
- diglyceride (1-16:0, 2-18:1) (s_3506) <-> diglyceride (1-16:0, 2-18:1) (s_2968) in the cytoplasm. diglyceride (1-16:0, 2-18:1) transport, cytoplasm-ER membrane, no gene assigned.
- diglyceride (1-16:1, 2-18:1) (s_3508) <-> diglyceride (1-16:1, 2-18:1) (s_2970) in the cytoplasm. diglyceride (1-16:1, 2-18:1) transport, cytoplasm-ER membrane, no gene assigned.
- diglyceride (1-18:0, 2-18:1) (s_3510) <-> diglyceride (1-18:0, 2-18:1) (s_2972) in the cytoplasm. diglyceride (1-18:0, 2-18:1) transport, cytoplasm-ER membrane, no gene assigned.
- diglyceride (1-18:1, 2-18:1) (s_3512) <-> diglyceride (1-18:1, 2-18:1) (s_2974) in the cytoplasm. diglyceride (1-18:1, 2-18:1) transport, cytoplasm-ER membrane, no gene assigned.
- 1-phosphatidyl-1D-myo-inositol (1-16:0, 2-16:1) (s_3545) <-> 1-phosphatidyl-1D-myo-inositol (1-16:0, 2-16:1) (s_3118) in the cytoplasm. 1-phosphatidyl-1D-myo-inositol (1-16:0, 2-16:1) transport, cytoplasm-ER membrane, no gene assigned.
- 1-phosphatidyl-1D-myo-inositol (1-16:1, 2-16:1) (s_3547) <-> 1-phosphatidyl-1D-myo-inositol (1-16:1, 2-16:1) (s_3119) in the cytoplasm. 1-phosphatidyl-1D-myo-inositol (1-16:1, 2-16:1) transport, cytoplasm-ER membrane, no gene assigned.
- 1-phosphatidyl-1D-myo-inositol (1-18:0, 2-16:1) (s_3549) <-> 1-phosphatidyl-1D-myo-inositol (1-18:0, 2-16:1) (s_3120) in the cytoplasm. 1-phosphatidyl-1D-myo-inositol (1-18:0, 2-16:1) transport, cytoplasm-ER membrane, no gene assigned.
- 1-phosphatidyl-1D-myo-inositol (1-18:1, 2-16:1) (s_3551) <-> 1-phosphatidyl-1D-myo-inositol (1-18:1, 2-16:1) (s_3121) in the cytoplasm. 1-phosphatidyl-1D-myo-inositol (1-18:1, 2-16:1) transport, cytoplasm-ER membrane, no gene assigned.
- 1-phosphatidyl-1D-myo-inositol (1-16:0, 2-18:1) (s_3553) <-> 1-phosphatidyl-1D-myo-inositol (1-16:0, 2-18:1) (s_3122) in the cytoplasm. 1-phosphatidyl-1D-myo-inositol (1-16:0, 2-18:1) transport, cytoplasm-ER membrane, no gene assigned.
- 1-phosphatidyl-1D-myo-inositol (1-16:1, 2-18:1) (s_3555) <-> 1-phosphatidyl-1D-myo-inositol (1-16:1, 2-18:1) (s_3123) in the cytoplasm. 1-phosphatidyl-1D-myo-inositol (1-16:1, 2-18:1) transport, cytoplasm-ER membrane, no gene assigned.
- 1-phosphatidyl-1D-myo-inositol (1-18:0, 2-18:1) (s_3557) <-> 1-phosphatidyl-1D-myo-inositol (1-18:0, 2-18:1) (s_3124) in the cytoplasm. 1-phosphatidyl-1D-myo-inositol (1-18:0, 2-18:1) transport, cytoplasm-ER membrane, no gene assigned.
- 1-phosphatidyl-1D-myo-inositol (1-18:1, 2-18:1) (s_3559) <-> 1-phosphatidyl-1D-myo-inositol (1-18:1, 2-18:1) (s_3125) in the cytoplasm. 1-phosphatidyl-1D-myo-inositol (1-18:1, 2-18:1) transport, cytoplasm-ER membrane, no gene assigned.
- sn-glycero-3-phosphocholine (s_3447) <-> sn-glycero-3-phosphocholine (s_1433) in the cytoplasm. sn-glycero-3-phosphocholine transport, ER membrane-cytoplasm, no gene assigned.
- ergosterol ester backbone (s_3709) <-> ergosterol ester backbone (s_0672) in the cytoplasm. ergosterol ester transport, ER membrane-cytoplasm, no gene assigned. pseudo-reaction part of the SLIMEr formalism (PR #112); units in mg/gDWh
- phosphatidyl-L-serine backbone (s_3710) <-> phosphatidyl-L-serine backbone (s_1337) in the cytoplasm. phosphatidyl-L-serine transport, ER membrane-cytoplasm, no gene assigned. pseudo-reaction part of the SLIMEr formalism (PR #112); units in mg/gDWh
- phosphatidylcholine backbone (s_3711) <-> phosphatidylcholine backbone (s_1346) in the cytoplasm. phosphatidylcholine transport, ER membrane-cytoplasm, no gene assigned. pseudo-reaction part of the SLIMEr formalism (PR #112); units in mg/gDWh
- phosphatidylethanolamine backbone (s_3712) <-> phosphatidylethanolamine backbone (s_1351) in the cytoplasm. phosphatidylethanolamine transport, ER membrane-cytoplasm, no gene assigned. pseudo-reaction part of the SLIMEr formalism (PR #112); units in mg/gDWh
- triglyceride backbone (s_3713) <-> triglyceride backbone (s_1524) in the cytoplasm. triglyceride transport, ER membrane-cytoplasm, no gene assigned. pseudo-reaction part of the SLIMEr formalism (PR #112); units in mg/gDWh
- phosphatidate backbone (s_3730) -> phosphatidate backbone (s_3731) in the cytoplasm. phosphatidate transport, no gene assigned. pseudo-reaction part of the SLIMEr formalism (PR #112); units in mg/gDWh
- diglyceride backbone (s_3732) -> diglyceride backbone (s_3733) in the cytoplasm. diglyceride transport, no gene assigned. pseudo-reaction part of the SLIMEr formalism (PR #112); units in mg/gDWh
- sn-2-acyl-1-lysophosphatidylinositol backbone (s_3734) -> sn-2-acyl-1-lysophosphatidylinositol backbone (s_3735) in the cytoplasm. sn-2-acyl-1-lysophosphatidylinositol transport, no gene assigned. pseudo-reaction part of the SLIMEr formalism (PR #112); units in mg/gDWh
- ATP (s_0434) + ADP (s_3987) <-> ADP (s_0394) + ATP (s_2831) in the cytoplasm. ATP transport, no gene assigned.

Genes: AQY2, AQY1, GAP1